One subsystem of AGORA2 Salmonella enterica subsp enterica serovar Typhimurium str STm6, a genome-scale metabolic model of Salmonella enterica subsp enterica serovar Typhimurium str STm6, version 2.01: 21 reactions and 19 genes.

- Acetyl-CoA + Butanoyl-CoA ⇌ 3-Oxohexanoyl-CoA + CoA in the cytosol. acetyl-CoA C-acyltransferase (butanoyl-CoA) (r) (EC 2.3.1.16), encoded by (B575_RS30350 or WP_001248125.1 or WP_000438778.1 or B575_RS33940) or (WP_000665977.1 or B575_RS47745 or B575_RS33940 or B575_RS30350). MetaNetX MNXR343.
- Acetyl-CoA + Hexanoyl-CoA (n-C6:0CoA) ⇌ 3-Oxooctanoyl-CoA + CoA in the cytosol. acetyl-CoA C-acyltransferase (hexanoyl-CoA) (r) (EC 2.3.1.16), encoded by B575_RS33940 or WP_000438778.1 or WP_001248125.1 or B575_RS30350. MetaNetX MNXR344.
- Acetyl-CoA + Octanoyl-CoA (n-C8:0CoA) ⇌ 3-Oxodecanoyl-CoA + CoA in the cytosol. acetyl-CoA C-acyltransferase (octanoyl-CoA) (r) (EC 2.3.1.16), encoded by WP_001248125.1 or WP_000438778.1 or B575_RS33940 or B575_RS30350. MetaNetX MNXR345.
- Acetyl-CoA + Decanoyl-CoA (n-C10:0CoA) ⇌ 3-Oxododecanoyl-CoA + CoA in the cytosol. acetyl-CoA C-acyltransferase (decanoyl-CoA) (r) (EC 2.3.1.16), encoded by B575_RS33940 or WP_000438778.1 or WP_001248125.1 or B575_RS30350. MetaNetX MNXR346.
- Acetyl-CoA + Dodecanoyl-CoA (n-C12:0CoA) ⇌ 3-Oxotetradecanoyl-CoA + CoA in the cytosol. acetyl-CoA C-acyltransferase (dodecanoyl-CoA) (r) (EC 2.3.1.16), encoded by B575_RS30350 or B575_RS33940 or WP_000438778.1 or WP_001248125.1. MetaNetX MNXR347.
- Acetyl-CoA + Tetradecanoyl-CoA (n-C14:0CoA) ⇌ 3-oxopalmitoyl-CoA(4-) + CoA in the cytosol. acetyl-CoA C-acyltransferase (tetradecanoyl-CoA) (r) (EC 2.3.1.16), encoded by B575_RS30350 or WP_001248125.1 or WP_000438778.1 or B575_RS33940. MetaNetX MNXR348.
- H2O + O-Acylcarnitine ⇌ R total + L-Carnitine + H+ in the cytosol. O-Acylcarnitine acylhydrolase, encoded by WP_000815468.1 or B575_RS48060.
- L-Carnitine + crotonobetainyl-CoA ⇌ L-Carnitinyl-CoA + crotonobetaine in the cytosol. crotonobetainyl-CoA: carnitine CoA transferase (EC 2.8.3.21), encoded by B575_RS44030. MetaNetX MNXR94174.
- gamma-butyrobetainyl-CoA + NAD+ ⇌ crotonobetainyl-CoA + H+ + NADH in the cytosol. Butyrobetainyl-CoA conversion to crotonobetainyl-CoA, no gene assigned.
- cis,cis-11,14-eicosadienoyl-CoA + H2O → CoA + Cis,Cis-11,14-Eicosadienoic Acid + H+ in the cytosol. Acylcoa Hydrolase, Cis, Cis-11, 14-Eicosadienoyl Coenzyme A, encoded by B575_RS0227550 or WP_000425488.1.
- (13Z,16Z)-Docosadi-13,16-enoyl-CoA + H2O ⇌ CoA + 13,16-Docosadienoic acid + 2 H+ in the cytosol. (13Z,16Z)-Docosadi-13,16-enoyl-CoA hydrolase, encoded by WP_000425488.1 or B575_RS0227550.
- H2O + Octanoyl-ACP (n-C8:0ACP) → acyl carrier protein + H+ + octanoate (n-C8:0) in the cytosol. fatty-acyl-ACP hydrolase (EC 3.1.2.21), encoded by WP_000425488.1 or B575_RS0227550. MetaNetX MNXR82687.
- acyl carrier protein + Acetyl-CoA ⇌ Acetyl-ACP + CoA in the cytosol. Acetyl Coenzyme A Acp Transacylase (EC 2.3.1.38), encoded by B575_RS31040 and B575_RS31020. MetaNetX MNXR35617.
- Decanoyl-ACP (n-C10:0ACP) + H2O ⇌ acyl carrier protein + caprate + H+ in the cytosol. fatty-acyl-ACP hydrolase, encoded by WP_000425488.1 or B575_RS0227550.
- acyl carrier protein + Malonyl-CoA ⇌ CoA + Malonyl-[acyl-carrier protein] in the cytosol. Malonyl Coenzyme A-Acp Transacylase (EC 2.3.1.85), encoded by B575_RS31035. MetaNetX MNXR35619.
- (S)-3-Hydroxyacyl-CoA + NAD+ ⇌ 3-Oxoacyl-CoA + H+ + NADH in the cytosol. (3S)-3-Hydroxyacyl-CoA:NAD+ oxidoreductase, encoded by B575_RS33935 or B575_RS30345.
- clupanodonyl CoA + H2O → clupanodonic acid + CoA + H+ in the cytosol. Palmitoyl Coenzyme A Hydrolase (EC 3.1.2.2), encoded by WP_000425488.1 or B575_RS0227550.
- 11Z,14Z,17Z-Eicosatrienoyl Coenzyme A + H2O → 11,14,17-Eicosatrienoic acid + CoA + H+ in the cytosol. Palmitoyl Coenzyme A Hydrolase (EC 3.1.2.2), encoded by B575_RS0227550 or WP_000425488.1.
- adrenyl coenzyme A + H2O → adrenic acid + CoA + H+ in the cytosol. Palmitoyl Coenzyme A Hydrolase (EC 3.1.2.2), encoded by B575_RS0227550 or WP_000425488.1.
- O2 + Palmitoyl-CoA (n-C16:0CoA) + All-trans-Retinol → Retinyl Palmitate + CoA + H2O in the cytosol. Palmitoyl-CoA:retinol O-acyltransferase, encoded by B575_RS30090 or WP_000086692.1.
- H2O + leukotriene C4(2-) ⇌ L-glutamate + Leukotriene D4 in the cytosol. (5-Glutamyl)-Peptide:Amino-Acid 5-Glutamyltransferase Arachidonic Acid Metabolism (EC 3.4.19.14), encoded by WP_001113069.1. MetaNetX MNXR100134.

Subsystem: Fatty acid oxidation